Butanoate metabolism in Staphylococcus aureus subsp aureus 11819 97
Subsystem of AGORA2 Staphylococcus aureus subsp aureus 11819 97, a genome-scale metabolic model of Staphylococcus aureus subsp aureus 11819 97, version 2.01. It holds 5 reactions and 5 genes.

1. acetolactate decarboxylase, EC 4.1.1.5
   (S)-2-Acetolactate + proton => (R)-Acetoin + Carbon dioxide  (cytosol)
   Genes: MS7_RS11975 or MS7_RS14000
   MetaNetX MNXR79588

2. acetoin dehydrogenase complex, EC 2.3.1.190
   (R)-Acetoin + Coenzyme A + Nicotinamide adenine dinucleotide <=> Acetaldehyde + Acetyl-CoA + proton + Nicotinamide adenine dinucleotide - reduced  (cytosol)
   MetaNetX MNXR9077

3. R R butanediol dehydrogenase, EC 1.1.1.4
   R R 2 3 Butanediol + Nicotinamide adenine dinucleotide <=> (R)-Acetoin + proton + Nicotinamide adenine dinucleotide - reduced  (cytosol)
   Genes: MS7_RS00700
   MetaNetX MNXR79587

4. acyl-CoA dehydrogenase (butanoyl-CoA), EC 1.3.8.1
   crotonoyl-CoA(4-) + proton + Nicotinamide adenine dinucleotide - reduced <=> Butanoyl-CoA + Nicotinamide adenine dinucleotide  (cytosol)
   Genes: MS7_RS00965 or MS7_RS12350
   MetaNetX MNXR410

5. acyl-CoA dehydrogenase (hexanoyl-CoA), EC 1.3.8.1
   proton + trans-Hex-2-enoyl-CoA + Nicotinamide adenine dinucleotide - reduced <=> Hexanoyl-CoA (n-C6:0CoA) + Nicotinamide adenine dinucleotide  (cytosol)
   Genes: MS7_RS00965 or MS7_RS12350
   MetaNetX MNXR413